Pathway: Taurine and hypotaurine metabolism - Actinomyces sp. HMT 175
KEGG pathway achn00430
Organism: Actinomyces sp. HMT 175 (Prokaryotes > Bacteria > Actinomycetota > Actinomyces)
Derived from the reference map by orthology, which does not show that the pathway is active here.
Only part of this genome's gene assignments is listed here.
Class: Metabolism > Metabolism of other amino acids

## Reactions
* Acetyl-CoA <=> Acetyl phosphate. Acetyl-CoA + Orthophosphate <=> CoA + Acetyl phosphate (R00230, EC 2.3.1.8). Catalysed by phosphate acetyltransferase: pta (JJJ14_03270).

## Modules complete in this genome
* Phosphate acetyltransferase-acetate kinase pathway, acetyl-CoA => acetate (M00579)
